GCA_000012845.1 (dienerlab/2026_strain_course): glycine betaine degradation I
Organism: an organism or community that the file does not name
4 reactions and 2 genes.

reaction | equation | compartment | EC | gene rule | PMID
rxn44493_c0: 2-iminopropanoate deaminase | H2O + 2-iminiopropanoate => Pyruvate + NH3 | cytosol | 3.5.99.10 | - | -
rxn00165_c0: L-serine ammonia-lyase | L-Serine => Pyruvate + NH3 | cytosol | 4.3.1.19 | CP000140_1_2007 | -
rxn00692_c0: 5,10-Methylenetetrahydrofolate:glycine hydroxymethyltransferase | H2O + Glycine + 5-10-Methylenetetrahydrofolate <=> L-Serine + Tetrahydrofolate | cytosol | 2.1.2.1 | CP000140_1_1286 | -
rxn15964_c0: 5,10-methylenetetrahydromethanopterin:glycine hydroxymethyltransferase | L-Serine + H4MPT => H2O + Glycine + 5,10-Methylenetetrahydromethanopterin | cytosol | 2.1.2.1 | CP000140_1_1286 | - Closed in the default model.

Genes: CP000140_1_2007, CP000140_1_1286